Biofilm formation - Pseudomonas aeruginosa - Pseudomonas aeruginosa NCGM 1900
KEGG pathway paeb02025
Organism: Pseudomonas aeruginosa NCGM 1900 (Prokaryotes > Bacteria > other Gammaproteobacteria > Pseudomonas)
The steps and any description are KEGG's general ones. This genome's genes are matched to them by orthology.
Class: Cellular Processes > Cellular community - prokaryotes

Surface colonization and subsequent biofilm formation and development provide numerous advantages to microorganisms. The main key actors relevant in the regulation of biofilm formation by Pseudomonas aeruginosa include cAMP/Vfr signaling, quorum sensing (QS) systems, Gac/Rsm pathway, and c-di-GMP signaling. cAMP/Vfr signaling regulates the transcription of hundreds of genes encoding diverse virulence factors, including the type 2 secretion system and type 3 secretion system and their associated toxins, type IV pili, and flagella. It is demonstrated that the accumulation of cAMP inhibits the attachment phase of biofilm formation. The QS systems are arranged hierarchically with the las system positively regulating both the rhl and PQS systems. These three QS systems are involved in the regulation of virulence factor production, biofilm maturation, and motility phenotypes. GacS/GacA two-component system is promoting the expression of two small regulatory RNAs, RsmY and RsmZ, which sequester the translational repressor RsmA. Titration of RsmA induces the production of sessile and biofilm determinants, whereas free RsmA leads to a planktonic and more virulent lifestyle. c-di-GMP is a ubiquitous bacterial second messenger. Synthesis and degradation of c-di-GMP is facilitated by diguanylate cyclases (DGC) and phosphodiesterases (PDE). High intracellular levels of c-di-GMP evoke the processes leading to the production of biofilm matrix, while a decrease in its level causes an increase in cell motility and transition into the planktonic forms of growth.

## Interactions and regulation (reference wiring, genes placed by orthology)
* The complex of chpC + pilI + pilJ + chpA activates pilH and pilG by phosphorylation.
* pilG activates cyaB.
* cyaB is linked to vfr/NCGM1900_0270 [crp]/NCGM1900_3596 [crp] via 3',5'-Cyclic AMP.
* vfr/NCGM1900_0270 [crp]/NCGM1900_3596 [crp] induces expression of exsA and lasR.
* vfr/NCGM1900_0270 [crp]/NCGM1900_3596 [crp] represses expression of fleQ.
* pilH inhibits cyaB.
* ladS activates lemA.
* lemA activates gacA by phosphorylation.
* flgM inhibits fliA.
* rsmA represses expression of ppkA group (ppkA, stp1, hcpD, clpB, NCGM1900_0072 [stp1], NCGM1900_0073 [impM], NCGM1900_0074 [impL], NCGM1900_4170 [impL], NCGM1900_4898 [impL], NCGM1900_0076 [impJ], NCGM1900_4168 [impJ], NCGM1900_4900 [impJ], NCGM1900_0078 [fha1], NCGM1900_0079 [impA], NCGM1900_4171 [impA], NCGM1900_0080 [impB], NCGM1900_4165 [impB], NCGM1900_4910 [impB], NCGM1900_0081 [impC], NCGM1900_4164 [impC], NCGM1900_4909 [impC], NCGM1900_0082 [hcp], NCGM1900_4163 [hcp], NCGM1900_0086 [impH], NCGM1900_4160 [impH], NCGM1900_4906 [impH], NCGM1900_4159 [vasG], NCGM1900_4905 [vasG]) and algA group (algA, pslB, wbpW, pslC, pslD, pslE, pslG, pslH, pslJ, pslK, pslL).
* rsmA indirectly inhibits NCGM1900_2160 [sadC], rhlR and lasR.
* rhlR induces expression of rhlA, rhlB, rhlC, pa1L and NCGM1900_3950 [lecB].
* The complex of wspA + wspB/wspD + wspE activates wspR and wspF by phosphorylation.
* wspF inhibits wspA.
* NCGM1900_2807 [retS] inhibits lemA.
* 3',5'-Cyclic diGMP activates pelD, alg44 and fimX.
* 3',5'-Cyclic diGMP inhibits fleQ.
* fleQ represses expression of algA group, pelA, pelB, pelC, pelD, pelE, pelF and pelG.

## Genes
* trpE (NCGM1900_0625): anthranilate synthase component I [K01657; EC 4.1.3.27]
* phnA (NCGM1900_1667): anthranilate synthase component I [K01657; EC 4.1.3.27]
* trpG (NCGM1900_0649): anthranilate synthase component II [K01658; EC 4.1.3.27]
* phnB (NCGM1900_1666): anthranilate synthase component II [K01658; EC 4.1.3.27]
* cyaB (NCGM1900_3081): hypothetical protein [K01768; EC 4.6.1.1]
* flgM (NCGM1900_2924): negative regulator of flagellin synthesis FlgM [K02398]
* fliA (NCGM1900_5129): RNA polymerase sigma factor FliA [K02405]
* pilG (NCGM1900_0415): twitching motility protein [K02657]
* pilH (NCGM1900_0416): twitching motility protein [K02658]
* pilI (NCGM1900_0417): twitching motility protein [K02659]
* pilJ (NCGM1900_0418): twitching motility protein [K02660]
* rsmA (NCGM1900_1817): carbon storage regulator [K03563]
* icc (NCGM1900_5716): hypothetical protein [K03651; EC 3.1.4.53]
* chpA (NCGM1900_0420): chemosensory pili system protein ChpA (sensor histidine kinase/response regulator) [K06596]
* chpC (NCGM1900_0422): chemosensory pili system protein ChpC [K06598]
* lemA (NCGM1900_1790): sensor/response regulator hybrid [K07678; EC 2.7.13.3]
* gacA (NCGM1900_3929): two-component system, NarL family, invasion response regulator UvrY [K07689]
* NCGM1900_0270: putative transcriptional regulator [K10914]
* vfr (NCGM1900_0652): cAMP-regulatory protein [K10914]
* NCGM1900_3596: putative transcriptional regulator [K10914]
* fleQ (NCGM1900_1504): transcriptional regulator [K10941]
* wspR (NCGM1900_2574): two-component response regulator [K11444; EC 2.7.7.65]
* NCGM1900_0073: hypothetical protein [K11890]
* NCGM1900_0074: hypothetical protein [K11891]
* NCGM1900_4170: hypothetical protein [K11891]
* NCGM1900_4898: hypothetical protein [K11891]
* NCGM1900_0076: hypothetical protein [K11893]
* NCGM1900_4168: hypothetical protein [K11893]
* NCGM1900_4900: hypothetical protein [K11893]
* NCGM1900_0086: hypothetical protein [K11895]
* NCGM1900_4160: hypothetical protein [K11895]
* NCGM1900_4906: hypothetical protein [K11895]
* NCGM1900_0081: hypothetical protein [K11900]
* NCGM1900_4164: hypothetical protein [K11900]
* NCGM1900_4909: hypothetical protein [K11900]
* NCGM1900_0080: hypothetical protein [K11901]
* NCGM1900_4165: hypothetical protein [K11901]
* NCGM1900_4910: hypothetical protein [K11901]
* NCGM1900_0079: hypothetical protein [K11902]
* NCGM1900_4171: hypothetical protein [K11902]
* NCGM1900_0082: hypothetical protein [K11903]
* hcpD (NCGM1900_0255): secreted protein [K11903]
* NCGM1900_4163: hypothetical protein [K11903]
* hcpD (NCGM1900_4912): secreted protein [K11903]
* hcpD (NCGM1900_5070): secreted protein [K11903]
* hcpD (NCGM1900_6066): secreted protein [K11903]
* clpB (NCGM1900_0087): putative ClpA/B-type chaperone [K11907]
* NCGM1900_4159: putative ClpA/B-type protease [K11907]
* NCGM1900_4905: putative ClpA/B-type protease [K11907]
* ppkA (NCGM1900_0071): serine/threonine protein kinase [K11912; EC 2.7.11.1]
* NCGM1900_0078: hypothetical protein [K11913]
* NCGM1900_0072: putative phosphoprotein phosphatase [K11915; EC 3.1.3.16]
* stp1 (NCGM1900_4897): serine/threonine phosphoprotein phosphatase [K11915; EC 3.1.3.16]
* rhlC (NCGM1900_1465): rhamnosyltransferase [K12990; EC 2.4.1.-]
* lasI (NCGM1900_5154): autoinducer synthesis protein [K13060; EC 2.3.1.184]
* rhlI (NCGM1900_2792): autoinducer synthesis protein [K13061; EC 2.3.1.184]
* wspA (NCGM1900_2568): methyl-accepting chemotaxis protein WspA [K13487]
* wspB (NCGM1900_2569): chemotaxis-related protein WspB [K13488]
* wspD (NCGM1900_2571): chemotaxis-related protein WspD [K13489]
* wspE (NCGM1900_2572): two-component system, chemotaxis family, sensor histidine kinase and response regulator WspE [K13490]
* wspF (NCGM1900_2573): chemotaxis-specific methylesterase [K13491; EC 3.1.1.61]
* algA (NCGM1900_2732): mannose-1-phosphate guanylyltransferase/mannose-6-phosphate isomerase [K16011; EC 2.7.7.13, 5.3.1.8]
* pslB (NCGM1900_4299): putative phosphomannose isomerase/GDP-mannose pyrophosphorylase [K16011; EC 2.7.7.13, 5.3.1.8]
* wbpW (NCGM1900_6307): GDP-mannose pyrophosphorylase [K16011; EC 2.7.7.13, 5.3.1.8]
* pqsH (NCGM1900_3928): putative FAD-dependent monooxygenase [K17940; EC 1.14.13.182]
* pqsA (NCGM1900_1672): coenzyme A ligase [K18000; EC 6.2.1.32]
* pqsB (NCGM1900_1671): coenzyme A ligase [K18001; EC 2.3.1.230]
* pqsC (NCGM1900_1670): hypothetical protein [K18002; EC 2.3.1.230]
* pqsD (NCGM1900_1669): 3-oxoacyl-(acyl carrier protein) synthase III [K18003; EC 2.3.1.262]
* rhlR (NCGM1900_2791): transcriptional regulator [K18099]
* rhlA (NCGM1900_2789): rhamnosyltransferase subunit A [K18100; EC 2.4.1.-]
* rhlB (NCGM1900_2790): rhamnosyltransferase subunit B [K18101; EC 2.4.1.-]
* lasR (NCGM1900_5155): transcriptional regulator [K18304]
* alg44 (NCGM1900_2742): alginate biosynthesis protein [K19291; EC 2.4.1.33]
* mvfR (NCGM1900_1665): transcriptional regulator [K19735]
* pqsE (NCGM1900_1668): quinolone signal response protein [K20257; EC 3.1.2.32]
* pa1L (NCGM1900_3949): PA-I galactophilic lectin [K20258]
* NCGM1900_3950: PA-IIL fucose-binding lectin [K20259]
* exsA (NCGM1900_4853): transcriptional regulator [K20968]
* ladS (NCGM1900_0989): two-component system, sensor histidine kinase LadS [K20971]
* NCGM1900_2807: putative sensor/response regulator hybrid [K20972]
* NCGM1900_3493: putative sensor/response regulator hybrid [K20973; EC 2.7.13.3]
* NCGM1900_4963: putative sensor/response regulator hybrid [K20974; EC 2.7.13.3]
* NCGM1900_4512: putative two-component sensor [K20975; EC 2.7.13.3]
* pslD (NCGM1900_4297): putative exopolysaccharide transporter [K20987]
* pslE (NCGM1900_4296): polysaccharide biosynthesis protein PslE [K20998]
* pslG (NCGM1900_4294): polysaccharide biosynthesis protein PslG [K21000]
* pslH (NCGM1900_4293): polysaccharide biosynthesis protein PslH [K21001]
* pslJ (NCGM1900_4291): polysaccharide biosynthesis protein PslJ [K21003]
* pslK (NCGM1900_4290): polysaccharide biosynthesis protein PslK [K21004]
* pslL (NCGM1900_4289): polysaccharide biosynthesis protein PslL [K21005]
* pelA (NCGM1900_3237): polysaccharide biosynthesis protein PelA [K21006]
* pelB (NCGM1900_3238): polysaccharide biosynthesis protein PelB [K21007]
* pelC (NCGM1900_3239): polysaccharide biosynthesis protein PelC [K21008]
* pelD (NCGM1900_3240): polysaccharide biosynthesis protein PelD [K21009]
* pelE (NCGM1900_3241): polysaccharide biosynthesis protein PelE [K21010]
* pelF (NCGM1900_3242): polysaccharide biosynthesis protein PelF [K21011]
* pelG (NCGM1900_3243): polysaccharide biosynthesis protein PelG [K21012]
* NCGM1900_2160: hypothetical protein [K21019; EC 2.7.7.65]
* NCGM1900_0162: GGDEF domain-containing protein [K21020; EC 2.7.7.65]
* NCGM1900_1477: hypothetical protein [K21021; EC 2.7.7.65]
* NCGM1900_1494: hypothetical protein [K21022; EC 2.7.7.65]
* NCGM1900_4839: membrane sensor domain-containing protein [K21023; EC 2.7.7.65]
* NCGM1900_2196: GGDEF domain/EAL domain-containing protein [K21024; EC 3.1.4.52]
* fimX (NCGM1900_5706): multidomain signaling protein FimX [K21025]
* pslC (NCGM1900_4298): polysaccharide biosynthesis protein PslC [K25205]
